Amino acids and related molecules in Parageobacillus thermoglucosidasius
Subsystem of Parageobacillus thermoglucosidasius NCIMB 11955 genome-scale model (biosustain/p-thermo), a genome-scale metabolic model of Parageobacillus thermoglucosidasius. It holds 4 reactions and 4 genes.
The model file names no subsystems; reactions are grouped by the subsystem or pathway that their identifiers have in BiGG, VMH, KEGG or MetaCyc, so a group may be only a fragment of its pathway.

- Reduced glutathione + H2O → Cys-Gly + L-Glutamate in the cytosol. glutathione gamma-glutamylaminopeptidase (EC 3.4.19.13), encoded by RTMO00224.
- N-Acetyl-L-2-amino-6-oxopimelate + L-Glutamate → N6-Acetyl-LL-2,6-diaminoheptanedioate + 2-Oxoglutarate in the cytosol. N-Acetyl-L-2-amino-6-oxopimelate transaminase (EC 2.6.1.-), encoded by RTMO12345.
- N6-Acetyl-LL-2,6-diaminoheptanedioate + H2O ⇌ LL-2,6-Diaminoheptanedioate + Acetate in the cytosol. N6-Acetyl-LL-2,6-diaminoheptanedioate amidohydrolase (EC 3.5.1.47), encoded by RTMO00845.
- Acetyl-CoA + H2O + 2,3,4,5-Tetrahydrodipicolinate → N-Acetyl-L-2-amino-6-oxopimelate + CoA in the cytosol. Acetyl-CoA:L-2,3,4,5-tetrahydrodipicolinate N2-acetyltransferase (EC 2.3.1.89), encoded by RTMO00846.